Valine, leucine and isoleucine degradation in Bacillus thuringiensis (strain BMB171)
Subsystem of Path2Models BMID000000141257, a genome-scale metabolic model of Bacillus thuringiensis (strain BMB171). It holds 25 reactions and 38 genes.
The model assigns no subsystems; reactions are grouped by the KEGG pathway of their KEGG reaction, so a group may be only a fragment of its pathway. Arrows are two-way because the pipeline did not curate directions.

- CoA + acetoacetyl-CoA(4-) <=> 2 acetyl-CoA(4-) in the intracellular. Acetyl-CoA:acetyl-CoA C-acetyltransferase (EC 2.3.1.16, 2.3.1.9), encoded by BMB171_C3300 or BMB171_C3687 or BMB171_C4940.
- acetoacetate + acetyl-CoA(4-) <=> (3S)-3-hydroxy-3-methylglutaryl-CoA(5-) in the intracellular. (S)-3-hydroxy-3-methylglutaryl-CoA acetoacetate-lyase (acetyl-CoA-forming) (EC 4.1.3.4), encoded by BMB171_C2245 or MetaCyc_GJBQ_2360_MONOMER.
- CoA + 2-methylacetoacetyl-CoA(4-) <=> acetyl-CoA(4-) + propionyl-CoA(4-) in the intracellular. acetyl-CoA:propanoyl-CoA 2-C-acetyltransferase (EC 2.3.1.16, 2.3.1.9), encoded by BMB171_C4612.
- CoA + NAD(+) + (S)-methylmalonate semialdehyde <=> NADH(2-) + CO(2) + propionyl-CoA(4-) in the intracellular. (S)-Methylmalonate semialdehyde:NAD+ oxidoreductase (CoA-propanoylating) (EC 1.2.1.27), encoded by BMB171_C2061.
- 2 H(+) + (S)-3-methyl-2-oxovalerate + Thiamine diphosphate <=> CO(2) + 2-Methyl-1-hydroxybutyl-TPP in the intracellular. R07603 (EC 1.2.4.4), encoded by BMB171_C3821 or BMB171_C3822 or BMB171_C2483 or BMB171_C3633 or BMB171_C3820 or BMB171_C3823.
- H(+) + [Dihydrolipoyllysine-residue (2-methylpropanoyl)transferase] S-(2-methylbutanoyl)dihydrolipoyllysine + Thiamine diphosphate <=> 2-Methyl-1-hydroxybutyl-TPP + Enzyme N6-(lipoyl)lysine in the intracellular. R07604 (EC 1.2.4.4), encoded by BMB171_C3821 or BMB171_C3822 or BMB171_C2483 or BMB171_C3633 or BMB171_C3820 or BMB171_C3823.
- H(+) + NADH(2-) + Enzyme N6-(lipoyl)lysine <=> dihydrolipoylprotein + NAD(+) in the intracellular. enzyme N6-(dihydrolipoyl)lysine:NAD+ oxidoreductase (EC 1.8.1.4), encoded by BMB171_C2483 or BMB171_C3633 or BMB171_C3823 or BMB171_C1109 or BMB171_C1110 or BMB171_C3442 or BMB171_C3443 or BMB171_C3820 or BMB171_C3821 or BMB171_C3822 or BMB171_C2484 or BMB171_C2485 or BMB171_C2486 or BMB171_C3634 or BMB171_C3635 or BMB171_C3636.
- dihydrolipoylprotein + 2-methylbutanoyl-CoA <=> CoA + [Dihydrolipoyllysine-residue (2-methylpropanoyl)transferase] S-(2-methylbutanoyl)dihydrolipoyllysine in the intracellular. (S)-2-methylbutanoyl-CoA:enzyme N6-(dihydrolipoyl)lysine S-(2-methylbutanoyl)transferase (EC 2.3.1.168), encoded by BMB171_C3820 or BMB171_C2483 or BMB171_C3633 or BMB171_C3821 or BMB171_C3822 or BMB171_C3823.
- dihydrolipoylprotein + isobutyryl-CoA <=> CoA + [Dihydrolipoyllysine-residue (2-methylpropanoyl)transferase] S-(2-methylpropanoyl)dihydrolipoyllysine in the intracellular. 2-methylpropanoyl-CoA:enzyme N6-(dihydrolipoyl)lysine S-(2-methylpropanoyl)transferase (EC 2.3.1.168), encoded by BMB171_C3820.
- H(+) + [Dihydrolipoyllysine-residue (2-methylpropanoyl)transferase] S-(2-methylpropanoyl)dihydrolipoyllysine + Thiamine diphosphate <=> 2-Methyl-1-hydroxypropyl-TPP + Enzyme N6-(lipoyl)lysine in the intracellular. R07600 (EC 1.2.4.4), encoded by BMB171_C3821 or BMB171_C3822.
- 2 H(+) + 3-methyl-2-oxobutanoate + Thiamine diphosphate <=> CO(2) + 2-Methyl-1-hydroxypropyl-TPP in the intracellular. R07599 (EC 1.2.4.4), encoded by BMB171_C3821 or BMB171_C3822.
- 2 H(+) + 4-methyl-2-oxopentanoate + Thiamine diphosphate <=> CO(2) + 3-Methyl-1-hydroxybutyl-TPP in the intracellular. R07601 (EC 1.2.4.4), encoded by BMB171_C3821 or BMB171_C3822.
- H(+) + [Dihydrolipoyllysine-residue (2-methylpropanoyl)transferase] S-(3-methylbutanoyl)dihydrolipoyllysine + Thiamine diphosphate <=> 3-Methyl-1-hydroxybutyl-TPP + Enzyme N6-(lipoyl)lysine in the intracellular. R07602 (EC 1.2.4.4), encoded by BMB171_C3821 or BMB171_C3822.
- dihydrolipoylprotein + isovaleryl-CoA <=> CoA + [Dihydrolipoyllysine-residue (2-methylpropanoyl)transferase] S-(3-methylbutanoyl)dihydrolipoyllysine in the intracellular. 3-methylbutanoyl-CoA:enzyme N6-(dihydrolipoyl)lysine S-(3-methylbutanoyl)transferase (EC 2.3.1.168), encoded by BMB171_C3820.
- H2O + (3R)-beta-leucine zwitterion + NAD(+) <=> H(+) + NADH(2-) + NH4(+) + 3-oxo-4-methylpentanoate in the intracellular. (3R)-beta-leucine:NAD+ oxidoreductase(deaminating) (EC 1.4.1.9), encoded by BMB171_C3825.
- H(+) + NADH(2-) + NH4(+) + 4-methyl-2-oxopentanoate <=> L-leucine zwitterion + H2O + NAD(+) in the intracellular. L-leucine:NAD+ oxidoreductase (deaminating) (EC 1.4.1.9), encoded by BMB171_C3825 or BMB171_C1234 or BMB171_C1642 or MetaCyc_GJBQ_3941_MONOMER.
- 4-methyl-2-oxopentanoate + L-glutamate <=> L-leucine zwitterion + 2-oxoglutarate in the intracellular. L-Leucine:2-oxoglutarate aminotransferase (EC 2.6.1.42, 2.6.1.6, 2.6.1.67), encoded by BMB171_C1234 or BMB171_C1642 or BMB171_C3825 or MetaCyc_GJBQ_1347_MONOMER or MetaCyc_GJBQ_1755_MONOMER.
- 3-methyl-2-oxobutanoate + L-glutamate <=> L-valine zwitterion + 2-oxoglutarate in the intracellular. L-Valine:2-oxoglutarate aminotransferase (EC 2.6.1.42, 2.6.1.6), encoded by BMB171_C1234 or BMB171_C1642 or BMB171_C3825 or MetaCyc_GJBQ_1347_MONOMER or MetaCyc_GJBQ_1755_MONOMER.
- 2-oxoglutarate + L-isoleucine zwitterion <=> (S)-3-methyl-2-oxovalerate + L-glutamate in the intracellular. L-Isoleucine:2-oxoglutarate aminotransferase (EC 2.6.1.42, 2.6.1.67), encoded by BMB171_C1234 or BMB171_C1642 or BMB171_C3825 or MetaCyc_GJBQ_1347_MONOMER or MetaCyc_GJBQ_1755_MONOMER.
- H2O + L-isoleucine zwitterion + dioxygen <=> NH4(+) + hydrogen peroxide + (S)-3-methyl-2-oxovalerate in the intracellular. L-Isoleucine:oxygen oxidoreductase (deaminating) (EC 1.4.3.2), encoded by BMB171_C1234 or BMB171_C1642.
- H(+) + NADH(2-) + NH4(+) + 3-methyl-2-oxobutanoate <=> L-valine zwitterion + H2O + NAD(+) in the intracellular. L-Valine:NAD+ oxidoreductase(deaminating) (EC 1.4.1.23, 1.4.1.9), encoded by BMB171_C3825 or BMB171_C1234 or BMB171_C1642.
- H2O + NAD(+) + (S)-methylmalonate semialdehyde <=> 2 H(+) + NADH(2-) + methylmalonate(2-) in the intracellular. (S)-Methylmalonate semialdehyde:NAD+ oxidoreductase (EC 1.2.1.3), encoded by BMB171_C1129 or BMB171_C2534 or BMB171_C3229.
- 3-hydroxy-2-isobutyrate + NAD(+) <=> H(+) + NADH(2-) + (S)-methylmalonate semialdehyde in the intracellular. 3-Hydroxy-2-methylpropanoate:NAD+ oxidoreductase (EC 1.1.1.31, 1.1.1.35), encoded by BMB171_C3706 or MetaCyc_GJBQ_2173_MONOMER or MetaCyc_GJBQ_3822_MONOMER.
- 2-oxoglutarate + (S)-3-aminoisobutyric acid zwitterion <=> L-glutamate + (S)-methylmalonate semialdehyde in the intracellular. L-3-amino-isobutanoate:2-oxoglutarate aminotransferase (EC 2.6.1.22), encoded by BMB171_C0300 or MetaCyc_GJBQ_370_MONOMER.
- (R)-methylmalonyl-CoA(5-) <=> (S)-methylmalonyl-CoA(5-) in the intracellular. Methylmalonyl-CoA epimerase (EC 5.1.99.1), encoded by BMB171_C1701.